Chloroalkane and chloroalkene degradation in Lacticaseibacillus rhamnosus GG
Subsystem of Lactobacillus rhamnosus GG (Tjmoutinho/Lactobacillus), a genome-scale metabolic model of Lacticaseibacillus rhamnosus GG. It holds 3 reactions and 3 genes.
The model file names no subsystems; reactions are grouped by the subsystem or pathway that their identifiers have in BiGG, VMH, KEGG or MetaCyc, so a group may be only a fragment of its pathway.

1. trans-3-Chloro-2-propene-1-ol:NAD+ oxidoreductase (rxn14054_c), EC 1.1.1.1
   NAD + trans-3-Chloro-2-propene-1-ol <-> NADH + H+ + 3-Chloroallyl aldehyde  (cytosol)
   Genes: 568703_._9_._peg_._2553 or 568703_._9_._peg_._720

2. cis-3-Chloro-2-propene-1-ol:NAD+ oxidoreductase (rxn14089_c), EC 1.1.1.1
   NAD + cis-3-Chloro-2-propene-1-ol <-> NADH + H+ + cis-3-Chloroallyl aldehyde  (cytosol)
   Genes: 568703_._9_._peg_._2553 or 568703_._9_._peg_._720

3. dichloromethane chloride-lyase (adding H2O; chloride-hydrolysing; formaldehyde-forming) (rxn00428_c), EC 4.5.1.3
   H2O + Dichloromethane <-> Formaldehyde + 2 H+ + 2 Cl-  (cytosol)
   Genes: 568703_._9_._peg_._804